One subsystem of KBase model GCF_000220625.1, a genome-scale metabolic model of Capnocytophaga canimorsus Cc5: 8 reactions and 8 genes.
The model file names no subsystems; reactions are grouped by the subsystem or pathway that their identifiers have in BiGG, VMH, KEGG or MetaCyc, so a group may be only a fragment of its pathway.

1. ATP:D-ribose 5-phosphotransferase, EC 2.7.1.15
   ATP + D-Ribose <-> ADP + H+ + ribose-5-phosphate  (cytosol)
   Genes: CCAN_RS01095

2. D-ribose-5-phosphate aldose-ketose-isomerase, EC 5.3.1.6
   ribose-5-phosphate <-> D-Ribulose5-phosphate  (cytosol)
   Genes: CCAN_RS00170

3. D-Ribulose-5-phosphate 3-epimerase, EC 5.1.3.1
   D-Ribulose5-phosphate <-> D-Xylulose5-phosphate  (cytosol)
   Genes: CCAN_RS05340

4. Sedoheptulose-7-phosphate:D-glyceraldehyde-3-phosphate glycolaldehyde transferase, EC 2.2.1.1
   Glyceraldehyde3-phosphate + Sedoheptulose7-phosphate <-> ribose-5-phosphate + D-Xylulose5-phosphate  (cytosol)
   Genes: CCAN_RS06310 or CCAN_RS06280

5. ATP:D-ribose-5-phosphate diphosphotransferase, EC 2.7.6.1
   ATP + ribose-5-phosphate <-> AMP + H+ + PRPP  (cytosol)
   Genes: CCAN_RS07135

6. 2-deoxy-D-ribose-5-phosphate acetaldehyde-lyase (D-glyceraldehyde-3-phosphate-forming), EC 4.1.2.4
   deoxyribose-5-phosphate <-> Acetaldehyde + Glyceraldehyde3-phosphate  (cytosol)
   Genes: CCAN_RS05285

7. sedoheptulose-7-phosphate:D-glyceraldehyde-3-phosphate glyceronetransferase, EC 2.2.1.2
   Glyceraldehyde3-phosphate + Sedoheptulose7-phosphate <-> D-fructose-6-phosphate + D-Erythrose4-phosphate  (cytosol)
   Genes: CCAN_RS02750

8. Deoxyribokinase, EC 2.7.1.15
   ADP + H+ + deoxyribose-5-phosphate <-> ATP + Thyminose  (cytosol)
   Genes: CCAN_RS01095

Subsystem: Pentose phosphate pathway